Fatty Acid Degradation in Flavobacterium sp.
Subsystem of Flavobacterium_sp__S21_bc17__testmultiplegenomes_RAST_fbamodel_SEED_model (TheMEMOLab/SalmonMicrobialGenomeAtlas_SMGA), a genome-scale metabolic model of Flavobacterium sp.. It holds 11 reactions and 10 genes.
The model file names no subsystems; reactions are grouped by the subsystem or pathway that their identifiers have in BiGG, VMH, KEGG or MetaCyc, so a group may be only a fragment of its pathway.

1. Acetyl-CoA:acetyl-CoA C-acetyltransferase, EC 2.3.1.9
   2 Acetyl-CoA -> CoA + Acetoacetyl-CoA  (cytosol_0)
   Genes: Flavobacterium_sp._S21_bc17__testmultiplegenomes.RAST.CDS.1170 or Flavobacterium_sp._S21_bc17__testmultiplegenomes.RAST.CDS.1568

2. (S)-3-Hydroxybutanoyl-CoA:NAD+ oxidoreductase, EC 1.1.1.211, 1.1.1.35
   NAD + (S)-3-Hydroxybutyryl-CoA <-> NADH + H+ + Acetoacetyl-CoA  (cytosol_0)
   Genes: (Flavobacterium_sp._S21_bc17__testmultiplegenomes.RAST.CDS.2307 or Flavobacterium_sp._S21_bc17__testmultiplegenomes.RAST.CDS.2333) or Flavobacterium_sp._S21_bc17__testmultiplegenomes.RAST.CDS.3790 or Flavobacterium_sp._S21_bc17__testmultiplegenomes.RAST.CDS.1007

3. (S)-3-Hydroxybutanoyl-CoA hydro-lyase, EC 4.2.1.-, 4.2.1.17, 4.2.1.55
   (S)-3-Hydroxybutyryl-CoA -> H2O + Crotonyl-CoA  (cytosol_0)
   Genes: Flavobacterium_sp._S21_bc17__testmultiplegenomes.RAST.CDS.3790

4. Butanoyl-CoA:oxygen 2-oxidoreductase, EC 1.3.3.6, 1.3.8.1, 1.3.99.-
   Crotonyl-CoA + FADH2 -> FAD + H+ + Butyryl-CoA  (cytosol_0)
   Genes: Flavobacterium_sp._S21_bc17__testmultiplegenomes.RAST.CDS.347 or (Flavobacterium_sp._S21_bc17__testmultiplegenomes.RAST.CDS.2978 or Flavobacterium_sp._S21_bc17__testmultiplegenomes.RAST.CDS.1285)

5. Octanoyl-CoA:oxygen 2-oxidoreductase, EC 1.3.3.6, 1.3.99.-, 1.3.99.13
   FAD + H+ + Octanoyl-CoA <-> FADH2 + (2E)-Octenoyl-CoA  (cytosol_0)
   Genes: Flavobacterium_sp._S21_bc17__testmultiplegenomes.RAST.CDS.347 or (Flavobacterium_sp._S21_bc17__testmultiplegenomes.RAST.CDS.2978 or Flavobacterium_sp._S21_bc17__testmultiplegenomes.RAST.CDS.1285)

6. Lauroyl-CoA:(acceptor) 2,3-oxidoreductase, EC 1.3.3.6, 1.3.99.-, 1.3.99.13
   FAD + H+ + Lauroyl-CoA <-> FADH2 + (2E)-Dodecenoyl-CoA  (cytosol_0)
   Genes: Flavobacterium_sp._S21_bc17__testmultiplegenomes.RAST.CDS.347 or (Flavobacterium_sp._S21_bc17__testmultiplegenomes.RAST.CDS.2978 or Flavobacterium_sp._S21_bc17__testmultiplegenomes.RAST.CDS.1285)

7. Decanoyl-CoA:(acceptor) 2,3-oxidoreductase, EC 1.3.3.6, 1.3.99.-, 1.3.99.13
   FAD + H+ + Decanoyl-CoA <-> FADH2 + (2E)-Decenoyl-CoA  (cytosol_0)
   Genes: Flavobacterium_sp._S21_bc17__testmultiplegenomes.RAST.CDS.347 or (Flavobacterium_sp._S21_bc17__testmultiplegenomes.RAST.CDS.2978 or Flavobacterium_sp._S21_bc17__testmultiplegenomes.RAST.CDS.1285)

8. Glutaryl-CoA:(acceptor) 2,3-oxidoreductase (decarboxylating), EC 1.3.99.7
   FAD + H+ + Glutaryl-CoA -> CO2 + Crotonyl-CoA + FADH2  (cytosol_0)
   Genes: (Flavobacterium_sp._S21_bc17__testmultiplegenomes.RAST.CDS.2978 or Flavobacterium_sp._S21_bc17__testmultiplegenomes.RAST.CDS.1285) or Flavobacterium_sp._S21_bc17__testmultiplegenomes.RAST.CDS.87

9. Tetradecanoyl-CoA:(acceptor) 2,3-oxidoreductase, EC 1.3.3.6, 1.3.99.-, 1.3.99.13
   FAD + H+ + Myristoyl-CoA <-> FADH2 + (2E)-Tetradecenoyl-CoA  (cytosol_0)
   Genes: Flavobacterium_sp._S21_bc17__testmultiplegenomes.RAST.CDS.2978 or Flavobacterium_sp._S21_bc17__testmultiplegenomes.RAST.CDS.1285

10. Palmitoyl-CoA:oxygen 2-oxidoreductase, EC 1.3.3.6, 1.3.8.9, 1.3.99.-
   FAD + H+ + Palmitoyl-CoA <-> FADH2 + (2E)-Hexadecenoyl-CoA  (cytosol_0)
   Genes: Flavobacterium_sp._S21_bc17__testmultiplegenomes.RAST.CDS.347 or (Flavobacterium_sp._S21_bc17__testmultiplegenomes.RAST.CDS.1285 or Flavobacterium_sp._S21_bc17__testmultiplegenomes.RAST.CDS.2978)

11. Hexanoyl-CoA:(acceptor) 2,3-oxidoreductase, EC 1.3.3.6, 1.3.8.1, 1.3.99.-
   FAD + H+ + Hexanoyl-CoA <-> FADH2 + (2E)-Hexenoyl-CoA  (cytosol_0)
   Genes: Flavobacterium_sp._S21_bc17__testmultiplegenomes.RAST.CDS.347 or (Flavobacterium_sp._S21_bc17__testmultiplegenomes.RAST.CDS.1285 or Flavobacterium_sp._S21_bc17__testmultiplegenomes.RAST.CDS.2978)